A KEGG organism pathway
Organism: Strigops habroptila (Kakapo) (Eukaryotes > Animals > Birds > Psittaciformes) (part 4 of 14)
The steps and any description are KEGG's general ones. This genome's genes are matched to them by orthology.

Reaction sequence 29:
Step 5: 7,8-Dihydroneopterin 3'-triphosphate <=> 6-Pyruvoyltetrahydropterin. 7,8-Dihydroneopterin 3'-triphosphate <=> 6-Pyruvoyltetrahydropterin + Triphosphate (R04286, EC 4.2.3.12). Catalysed by 6-pyruvoyltetrahydropterin/6-carboxytetrahydropterin synthase: PTS (115616294).
Step 6: 6-Pyruvoyltetrahydropterin <=> Tetrahydrobiopterin. Tetrahydrobiopterin + 2 NADP+ <=> 6-Pyruvoyltetrahydropterin + 2 NADPH + 2 H+ (R08208, EC 1.1.1.153). Catalysed by sepiapterin reductase: SPR (115610235).

Reaction sequence 30:
Step 1: UDP <=> dUDP. Reaction R02018 (RRM1, RRM2, RRM2B), as in step 7 of reaction sequence 15.
Step 2: dUDP <=> dUTP. Reaction R02331 (NME6, NME7, NME4, NME3, 115616527, 115616528, AK9), as in step 8 of reaction sequence 15.
Step 3: dUTP <=> dUMP. dUTP + H2O <=> dUMP + Diphosphate (R02100, EC 3.6.1.23). Catalysed by dUTP diphosphatase: DUT (115613048).
Step 4: dUMP <=> dTMP. dUMP + 5,10-Methylenetetrahydrofolate <=> Dihydrofolate + dTMP (R02101, EC 2.1.1.45). Catalysed by thymidylate synthase: TYMS (115612409).
Step 5: dTMP <=> dTDP. ATP + dTMP <=> ADP + dTDP (R02094, EC 2.7.4.9). Catalysed by dTMP kinase: DTYMK (115612169).
Step 6: dTDP <=> dTTP. ATP + dTDP <=> ADP + dTTP (R02093, EC 2.7.4.6). Catalysed by nucleoside-diphosphate kinase: NME6, NME7, NME4, NME3, 115616527, 115616528; adenylate/nucleoside-diphosphate kinase: AK9.

Reaction sequence 31:
Step 1: Pregnenolone <=> 17alpha-Hydroxypregnenolone. Reaction R03783 (115608953), as in step 1 of reaction sequence 26.
Step 2: 17alpha-Hydroxypregnenolone <=> Dehydroepiandrosterone. Reaction R08517 (115608953), as in step 2 of reaction sequence 26.
Step 3: Dehydroepiandrosterone <=> Androstenedione. Reaction R01837 (115601668), as in step 3 of reaction sequence 26.
Step 4: Androstenedione <=> Testosterone. Testosterone + NAD+ <=> Androstenedione + NADH + H+ (R01836, EC 1.1.1.239). Catalysed by 17beta-estradiol 17-dehydrogenase / 3alpha(17beta)-hydroxysteroid dehydrogenase (NAD+): HSD17B2 (115601234). Alternatively: Testosterone + NADP+ <=> Androstenedione + NADPH + H+ (R01838, EC 1.1.1.64). Catalysed by testosterone 17beta-dehydrogenase (NADP+): HSD17B3 (115600772).
Step 5: Testosterone <=> Dihydrotestosterone. Dihydrotestosterone + NADP+ <=> Testosterone + NADPH + H+ (R02497, EC 1.3.1.22). Catalysed by 3-oxo-5-alpha-steroid 4-dehydrogenase 1: SRD5A1 (115617808); 3-oxo-5-alpha-steroid 4-dehydrogenase 2: SRD5A2 (115613952); 3-oxo-5-alpha-steroid 4-dehydrogenase 3 / polyprenol reductase: SRD5A3 (115610950).

Reaction sequence 32:
Step 1: Ammonia <=> Carbamoyl phosphate. 2 ATP + Ammonia + CO2 + H2O <=> 2 ADP + Orthophosphate + Carbamoyl phosphate (R00149, EC 6.3.4.16). Catalysed by carbamoyl-phosphate synthase (ammonia): CPS1 (115608976).
Step 2: Carbamoyl phosphate + L-Ornithine <=> L-Citrulline. Carbamoyl phosphate + L-Ornithine <=> Orthophosphate + L-Citrulline (R01398, EC 2.1.3.3). Catalysed by ornithine carbamoyltransferase: OTC (115601979).
Step 3: L-Citrulline + L-Aspartate <=> N-(L-Arginino)succinate. ATP + L-Citrulline + L-Aspartate <=> AMP + Diphosphate + N-(L-Arginino)succinate (R01954, EC 6.3.4.5). Catalysed by argininosuccinate synthase: ASS1 (115617094).
Step 4: N-(L-Arginino)succinate <=> L-Arginine + Fumarate. N-(L-Arginino)succinate <=> Fumarate + L-Arginine (R01086, EC 4.3.2.1). Catalysed by argininosuccinate lyase: 115602110, 115602111.
Step 5: L-Arginine <=> L-Ornithine + Urea. L-Arginine + H2O <=> L-Ornithine + Urea (R00551, EC 3.5.3.1). Catalysed by arginase: ARG2 (115606297).

Reaction sequence 33:
Step 1: IMP <=> Xanthosine 5'-phosphate. IMP + NAD+ + H2O <=> Xanthosine 5'-phosphate + NADH + H+ (R01130, EC 1.1.1.205). Catalysed by IMP dehydrogenase: IMPDH2 (115614905).
Step 2: Xanthosine 5'-phosphate <=> GMP. ATP + Xanthosine 5'-phosphate + Ammonia <=> AMP + Diphosphate + GMP (R01230, EC 6.3.5.2). Catalysed by GMP synthase (glutamine-hydrolysing): GMPS (115611360). Alternatively: ATP + Xanthosine 5'-phosphate + L-Glutamine + H2O <=> AMP + Diphosphate + GMP + L-Glutamate (R01231, EC 6.3.5.2). Catalysed by GMP synthase (glutamine-hydrolysing): GMPS.
Step 3: GMP <=> GDP. ATP + GMP <=> ADP + GDP (R00332, EC 2.7.4.8). Catalysed by guanylate kinase: GUK1 (115616878).
Step 4: GDP <=> GTP. ATP + GDP <=> ADP + GTP (R00330, EC 2.7.4.6). Catalysed by nucleoside-diphosphate kinase: NME6, NME7, NME4, NME3, 115616527, 115616528; adenylate/nucleoside-diphosphate kinase: AK9.

Reaction sequence 34:
Step 1: UMP <=> UDP. ATP + UMP <=> ADP + UDP (R00158, EC 2.7.4.14). Catalysed by UMP-CMP kinase: CMPK1 (115611621); UMP-CMP kinase 2, mitochondrial: CMPK2 (115609899).
Step 2: UDP <=> UTP. ATP + UDP <=> ADP + UTP (R00156, EC 2.7.4.6). Catalysed by nucleoside-diphosphate kinase: NME6, NME7, NME4, NME3, 115616527, 115616528; adenylate/nucleoside-diphosphate kinase: AK9.
Step 3: UTP <=> CTP. ATP + UTP + Ammonia <=> ADP + Orthophosphate + CTP (R00571, EC 6.3.4.2). Catalysed by CTP synthase: CTPS2 (115604536), CTPS1 (115615628). Alternatively: ATP + UTP + L-Glutamine + H2O <=> ADP + Orthophosphate + CTP + L-Glutamate (R00573, EC 6.3.4.2). Catalysed by CTP synthase: CTPS2, CTPS1.
Step 4: CTP <=> CDP. ATP + CDP <=> ADP + CTP (R00570, EC 2.7.4.6). Catalysed by nucleoside-diphosphate kinase: NME6, NME7, NME4, NME3, 115616527, 115616528; adenylate/nucleoside-diphosphate kinase: AK9.

Reaction sequence 35:
Step 1: Tetrahydrofolate <=> 5,10-Methylenetetrahydrofolate. 5,10-Methylenetetrahydrofolate + Glycine + H2O <=> Tetrahydrofolate + L-Serine (R00945, EC 2.1.2.1). Catalysed by glycine hydroxymethyltransferase: SHMT1 (115606761), SHMT2 (115618731).
Step 2: 5,10-Methylenetetrahydrofolate <=> 5,10-Methenyltetrahydrofolate. 5,10-Methylenetetrahydrofolate + NADP+ <=> 5,10-Methenyltetrahydrofolate + NADPH (R01220, EC 1.5.1.5). Catalysed by methylenetetrahydrofolate dehydrogenase (NADP+) / methenyltetrahydrofolate cyclohydrolase / formyltetrahydrofolate synthetase: MTHFD1 (115607305). Alternatively: 5,10-Methylenetetrahydrofolate + NAD+ <=> 5,10-Methenyltetrahydrofolate + NADH (R01218, EC 1.5.1.15). Catalysed by methylenetetrahydrofolate dehydrogenase(NAD+) / 5,10-methenyltetrahydrofolate cyclohydrolase: 115604704, MTHFD2 (115618521).
Step 3: 5,10-Methenyltetrahydrofolate <=> 10-Formyltetrahydrofolate. 5,10-Methenyltetrahydrofolate + H2O <=> 10-Formyltetrahydrofolate + H+ (R01655, EC 3.5.4.9). Catalysed by methylenetetrahydrofolate dehydrogenase (NADP+) / methenyltetrahydrofolate cyclohydrolase / formyltetrahydrofolate synthetase: MTHFD1; methylenetetrahydrofolate dehydrogenase(NAD+) / 5,10-methenyltetrahydrofolate cyclohydrolase: 115604704, MTHFD2.
Step 4: 10-Formyltetrahydrofolate <=> Tetrahydrofolate. Tetrahydrofolate + Formate + ATP <=> ADP + Orthophosphate + 10-Formyltetrahydrofolate (R00943, EC 6.3.4.3). Catalysed by methylenetetrahydrofolate dehydrogenase (NADP+) / methenyltetrahydrofolate cyclohydrolase / formyltetrahydrofolate synthetase: MTHFD1; monofunctional C1-tetrahydrofolate synthase, mitochondrial: MTHFD1L (115613849).

Reaction sequence 36:
Step 1: L-Tyrosine <=> 3,4-Dihydroxy-L-phenylalanine. L-Tyrosine + Oxygen <=> 3,4-Dihydroxy-L-phenylalanine + H2O (R00731, EC 1.14.18.1). Catalysed by tyrosinase: TYR (115603879). Alternatively: Tetrahydrobiopterin + L-Tyrosine + Oxygen <=> 3,4-Dihydroxy-L-phenylalanine + Dihydrobiopterin + H2O (R01815, EC 1.14.16.2). Catalysed by tyrosine 3-monooxygenase: 115605549, TH (115607482).
Step 2: 3,4-Dihydroxy-L-phenylalanine <=> Dopamine. 3,4-Dihydroxy-L-phenylalanine <=> Dopamine + CO2 (R02080, EC 4.1.1.28). Catalysed by aromatic-L-amino-acid/L-tryptophan decarboxylase: DDC (115615435).
Step 3: Dopamine <=> L-Noradrenaline. Dopamine + 2 Ascorbate + Oxygen <=> L-Noradrenaline + 2 Monodehydroascorbate + H2O (R02535, EC 1.14.17.1). Catalysed by dopamine beta-monooxygenase: DBH (115617137).
Step 4: L-Noradrenaline <=> L-Adrenaline. S-Adenosyl-L-methionine + L-Noradrenaline <=> S-Adenosyl-L-homocysteine + L-Adrenaline (R02533, EC 2.1.1.28). Catalysed by phenylethanolamine N-methyltransferase: PNMT (115617688).

Reaction sequence 37:
Step 1: Pantothenate <=> D-4'-Phosphopantothenate. ATP + Pantothenate <=> ADP + D-4'-Phosphopantothenate (R03018, EC 2.7.1.33). Catalysed by type II pantothenate kinase: PANK1 (115608185), PANK2 (115610622), PANK3 (115616184).
Step 2: D-4'-Phosphopantothenate <=> (R)-4'-Phosphopantothenoyl-L-cysteine. ATP + D-4'-Phosphopantothenate + L-Cysteine <=> AMP + Diphosphate + (R)-4'-Phosphopantothenoyl-L-cysteine (R04230, EC 6.3.2.51). Catalysed by phosphopantothenate---cysteine ligase (ATP): PPCS (115617514).
Step 3: (R)-4'-Phosphopantothenoyl-L-cysteine <=> Pantetheine 4'-phosphate. (R)-4'-Phosphopantothenoyl-L-cysteine <=> Pantetheine 4'-phosphate + CO2 (R03269, EC 4.1.1.36). Catalysed by phosphopantothenoylcysteine decarboxylase: PPCDC (115613226).
Step 4: Pantetheine 4'-phosphate <=> Dephospho-CoA. ATP + Pantetheine 4'-phosphate <=> Diphosphate + Dephospho-CoA (R03035, EC 2.7.7.3). Catalysed by phosphopantetheine adenylyltransferase / dephospho-CoA kinase: COASY (115617611).
Step 5: Dephospho-CoA <=> CoA. ATP + Dephospho-CoA <=> ADP + CoA (R00130, EC 2.7.1.24). Catalysed by phosphopantetheine adenylyltransferase / dephospho-CoA kinase: COASY.

Reaction sequence 38:
Step 1: Palmitoyl-CoA <=> 3-Dehydrosphinganine. Palmitoyl-CoA + L-Serine <=> 3-Dehydrosphinganine + CoA + CO2 (R01281, EC 2.3.1.50). Catalysed by serine palmitoyltransferase: SPTLC1 (115600724), SPTLC2 (115607723), SPTLC3 (115609558).
Step 2: 3-Dehydrosphinganine <=> Sphinganine. Sphinganine + NADP+ <=> 3-Dehydrosphinganine + NADPH + H+ (R02978, EC 1.1.1.102). Catalysed by 3-dehydrosphinganine reductase: KDSR (115605099).
Step 3: Sphinganine <=> Dihydroceramide. Acyl-CoA + Sphinganine <=> CoA + Dihydroceramide (R06517, EC 2.3.1.291, 2.3.1.297, 2.3.1.298, 2.3.1.299). Catalysed by sphingoid base N-stearoyltransferase: CERS1 (115618293); sphingoid base N-palmitoyltransferase: CERS6 (115608675), CERS5 (115618785); very-long-chain ceramide synthase: CERS2 (115602663), CERS4 (115618254); very-long-chain ceramide synthase / ultra-long-chain ceramide synthase: CERS3 (115612772).
Step 4: Dihydroceramide <=> N-Acylsphingosine. Dihydroceramide + 2 Ferrocytochrome b5 + Oxygen + 2 H+ <=> N-Acylsphingosine + 2 Ferricytochrome b5 + 2 H2O (R06519, EC 1.14.19.17). Catalysed by sphingolipid 4-desaturase/C4-monooxygenase: DEGS2 (115606320), DEGS1 (115613807).
Step 5: N-Acylsphingosine <=> Sphingosine. N-Acylsphingosine + H2O <=> Fatty acid + Sphingosine (R01494, EC 3.5.1.23). Catalysed by alkaline ceramidase: ACER2 (115601110), ACER1 (115618232); acid ceramidase: ASAH1 (115610330); neutral ceramidase: 115607913.

Reaction sequence 39 (genes listed for only part of it):
Step 1: Keratan sulfate <=> (Gal)2 (GlcNAc)2 (S)3. Reaction R07805. No gene is listed for this step.
Step 2: (Gal)2 (GlcNAc)2 (S)3 <=> (Gal)2 (GlcNAc)2 (S)2. G01945 + H2O <=> G01977 + Sulfate (R07806, EC 3.1.6.4). Catalysed by N-acetylgalactosamine-6-sulfatase: GALNS (115619566).
Step 3: (Gal)2 (GlcNAc)2 (S)2 <=> (Gal)1 (GlcNAc)2 (S)2. G01977 + H2O <=> G13073 + D-Galactose (R07807, EC 3.2.1.23). Catalysed by beta-galactosidase: GLB1 (115619925).
Step 4: (Gal)1 (GlcNAc)2 (S)2 <=> (Gal)1 (GlcNAc)2 (S)1. G13073 + H2O <=> G13074 + Sulfate (R07808, EC 3.1.6.14). Catalysed by N-acetylglucosamine-6-sulfatase: GNS.
Step 5: (Gal)1 (GlcNAc)2 (S)1 <=> (Gal)1 (GlcNAc)1 (S)1. G13074 + H2O <=> G01391 + N-Acetyl-D-glucosamine (R07809, EC 3.2.1.52). Catalysed by hexosaminidase: HEXB (115600992), HEXA (115612422).
  Alternative to steps 4-5: (Gal)1 (GlcNAc)2 (S)2 <=> (Gal)1 (GlcNAc)1 (S)1. G13073 + H2O <=> G01391 + N-Acetyl-D-glucosamine 6-sulfate (R07810, EC 3.2.1.52). Catalysed by hexosaminidase: HEXB, HEXA.

Reaction sequence 40:
Step 1: GTP <=> (8S)-3',8-Cyclo-7,8-dihydroguanosine 5'-triphosphate. GTP + S-Adenosyl-L-methionine + Reduced acceptor <=> (8S)-3',8-Cyclo-7,8-dihydroguanosine 5'-triphosphate + 5'-Deoxyadenosine + L-Methionine + Acceptor (R09394, EC 4.1.99.22). Catalysed by GTP 3',8-cyclase / cyclic pyranopterin monophosphate synthase: MOCS1 (115613558).
Step 2: (8S)-3',8-Cyclo-7,8-dihydroguanosine 5'-triphosphate <=> Precursor Z. (8S)-3',8-Cyclo-7,8-dihydroguanosine 5'-triphosphate + H2O <=> Precursor Z + Diphosphate (R11372, EC 4.6.1.17). Catalysed by GTP 3',8-cyclase / cyclic pyranopterin monophosphate synthase: MOCS1.
Step 3: Precursor Z <=> Molybdopterin. Precursor Z + 2 Thiocarboxy-[sulfur-carrier protein] <=> Molybdopterin + 2 Sulfur-carrier protein (R09395, EC 2.8.1.12). Catalysed by molybdopterin synthase catalytic subunit: 115619481.
Step 4: Molybdopterin <=> Adenylated molybdopterin. ATP + Molybdopterin <=> Diphosphate + Adenylated molybdopterin (R09726, EC 2.7.7.75). Catalysed by gephyrin: GPHN (115606156).
Step 5: Adenylated molybdopterin <=> Molybdoenzyme molybdenum cofactor. Adenylated molybdopterin + Molybdate <=> Molybdoenzyme molybdenum cofactor + AMP + H2O (R09735, EC 2.10.1.1). Catalysed by gephyrin: GPHN.

Reaction sequence 41:
Step 1: GMP <=> Guanosine. GMP + H2O <=> Guanosine + Orthophosphate (R01227, EC 3.1.3.5). Catalysed by 5'-nucleotidase: NT5M, 115607561, NT5C2, 115609757, NT5C1A, NT5C, 115618511; 5'-nucleotidase: NT5E.
Step 2: Guanosine <=> Guanine. Guanosine + Orthophosphate <=> Guanine + alpha-D-Ribose 1-phosphate (R02147, EC 2.4.2.1). Catalysed by purine-nucleoside phosphorylase: 115619268, PNP; purine-nucleoside/S-methyl-5'-thioadenosine phosphorylase / adenosine deaminase: LACC1.
Step 3: Guanine <=> Xanthine. Guanine + H2O <=> Xanthine + Ammonia (R01676, EC 3.5.4.3). Catalysed by guanine deaminase: GDA (115619375).
Step 4: Xanthine <=> Urate. Reaction R02103 (XDH), as in step 7 of reaction sequence 14. Alternatively: Reaction R02107 (XDH), as in step 7 of reaction sequence 14.

Reaction sequence 42 (genes listed for only part of it):
Step 1: UDP-N-acetyl-alpha-D-glucosamine <=> N-Acetyl-D-mannosamine. UDP-N-acetyl-alpha-D-glucosamine + H2O <=> N-Acetyl-D-mannosamine + UDP (R00414, EC 3.2.1.183). Catalysed by bifunctional UDP-N-acetylglucosamine 2-epimerase / N-acetylmannosamine kinase: GNE (115601190).
Step 2: N-Acetyl-D-mannosamine <=> N-Acetyl-D-mannosamine 6-phosphate. ATP + N-Acetyl-D-mannosamine <=> ADP + N-Acetyl-D-mannosamine 6-phosphate (R02705, EC 2.7.1.60). Catalysed by bifunctional UDP-N-acetylglucosamine 2-epimerase / N-acetylmannosamine kinase: GNE.
Step 3: N-Acetyl-D-mannosamine 6-phosphate <=> N-Acetylneuraminate 9-phosphate. N-Acetylneuraminate 9-phosphate + Orthophosphate <=> N-Acetyl-D-mannosamine 6-phosphate + Phosphoenolpyruvate + H2O (R04435, EC 2.5.1.56, 2.5.1.57). Catalysed by sialic acid synthase: NANS (115601192).
Step 4: N-Acetylneuraminate 9-phosphate <=> N-Acetylneuraminate. N-Acetylneuraminate 9-phosphate + H2O <=> N-Acetylneuraminate + Orthophosphate (R01805, EC 3.1.3.29). Catalysed by N-acylneuraminate-9-phosphatase: NANP (115613972).
Step 5: N-Acetylneuraminate <=> CMP-N-acetylneuraminate. CTP + N-Acetylneuraminate <=> Diphosphate + CMP-N-acetylneuraminate (R01117, EC 2.7.7.43). Catalysed by N-acylneuraminate/3-deoxy-D-glycero-D-galacto-nononate cytidylyltransferase: CMAS (115605563).
Step 6: CMP-N-acetylneuraminate <=> CMP-N-glycoloylneuraminate. Reaction R01115. No gene is listed for this step.

Reaction sequence 43:
Step 1: L-Tyrosine <=> 3-Iodo-L-tyrosine. Hydroiodic acid + 3-Iodo-L-tyrosine <=> Iodine + L-Tyrosine (R03539, EC 1.11.1.8). Catalysed by thyroid peroxidase: TPO (115609450).
Step 2: 3-Iodo-L-tyrosine <=> 3,5-Diiodo-L-tyrosine. Hydroiodic acid + 3,5-Diiodo-L-tyrosine <=> 3-Iodo-L-tyrosine + Iodine (R03973, EC 1.11.1.8). Catalysed by thyroid peroxidase: TPO.
Step 3: 3,5-Diiodo-L-tyrosine <=> Triiodothyronine. 3-Iodo-L-tyrosine + 3,5-Diiodo-L-tyrosine + Hydrogen peroxide <=> Triiodothyronine + Dehydroalanine + 2 H2O (R03953, EC 1.11.1.8). Catalysed by thyroid peroxidase: TPO.
Step 4: From the product of step 2: 3,5-Diiodo-L-tyrosine <=> Thyroxine. 2 3,5-Diiodo-L-tyrosine + Hydrogen peroxide <=> Thyroxine + Dehydroalanine + 2 H2O (R03208, EC 1.11.1.8). Catalysed by thyroid peroxidase: TPO.

Reaction sequence 44:
Step 1: L-Methionine <=> S-Adenosyl-L-methionine. Reaction R00177 (MAT2A, MAT1A, MAT2B), as in step 1 of reaction sequence 10.
Step 2: S-Adenosyl-L-methionine <=> S-Adenosyl-L-homocysteine. S-Adenosyl-L-methionine + DNA cytosine <=> S-Adenosyl-L-homocysteine + 5-Methylcytosine in DNA (R04858, EC 2.1.1.37). Catalysed by DNA (cytosine-5)-methyltransferase 1: DNMT1 (115603385); DNA (cytosine-5)-methyltransferase 3: DNMT3A (115610129).
Step 3: S-Adenosyl-L-homocysteine <=> L-Homocysteine. S-Adenosyl-L-homocysteine + H2O <=> Adenosine + L-Homocysteine (R00192, EC 3.13.2.1). Catalysed by adenosylhomocysteinase: AHCYL1 (115602270), AHCYL2 (115604760), AHCY (115615299).
Step 4: L-Serine + L-Homocysteine <=> L-Cystathionine. L-Serine + L-Homocysteine <=> L-Cystathionine + H2O (R01290, EC 4.2.1.22). Catalysed by cystathionine beta-synthase: 115604605, 115604606.

Reaction sequence 45:
Step 1: IMP <=> N6-(1,2-Dicarboxyethyl)-AMP. GTP + IMP + L-Aspartate <=> GDP + Orthophosphate + N6-(1,2-Dicarboxyethyl)-AMP (R01135, EC 6.3.4.4). Catalysed by adenylosuccinate synthase: ADSS1 (115607077), ADSS2 (115613573).
Step 2: N6-(1,2-Dicarboxyethyl)-AMP <=> AMP. N6-(1,2-Dicarboxyethyl)-AMP <=> Fumarate + AMP (R01083, EC 4.3.2.2). Catalysed by adenylosuccinate lyase: ADSL.
Step 3: AMP => ADP. ATP + AMP <=> 2 ADP (R00127, EC 2.7.4.3). Catalysed by adenylate kinase: AK7 (115607329), AK5 (115611262), AK4 (115611705), AK2 (115615678), AK8 (115616938), AK1 (115617217); adenylate kinase: AK6 (115619384); adenylate/nucleoside-diphosphate kinase: AK9. Alternatively: Nucleoside triphosphate + AMP <=> NDP + ADP (R00333, EC 2.7.4.10). Catalysed by nucleoside-triphosphate--adenylate kinase: AK3 (115619782).
Step 4: ADP <=> ATP. ATP + NDP <=> ADP + Nucleoside triphosphate (R00331, EC 2.7.4.6). Catalysed by nucleoside-diphosphate kinase: NME6, NME7, NME4, NME3, 115616527, 115616528; adenylate/nucleoside-diphosphate kinase: AK9.

Reaction sequence 46:
Step 1: 1-Phosphatidyl-D-myo-inositol <=> 1-Phosphatidyl-1D-myo-inositol 4-phosphate. ATP + 1-Phosphatidyl-D-myo-inositol <=> ADP + 1-Phosphatidyl-1D-myo-inositol 4-phosphate (R03361, EC 2.7.1.67). Catalysed by phosphatidylinositol 4-kinase A: PI4KA (115614224); phosphatidylinositol 4-kinase type 2: PI4K2A (115608253), PI4K2B (115610480); phosphatidylinositol 4-kinase B: PI4KB (115602627).
Step 2: 1-Phosphatidyl-1D-myo-inositol 4-phosphate <=> 1-Phosphatidyl-D-myo-inositol 4,5-bisphosphate. ATP + 1-Phosphatidyl-1D-myo-inositol 4-phosphate <=> ADP + 1-Phosphatidyl-D-myo-inositol 4,5-bisphosphate (R03469, EC 2.7.1.68). Catalysed by 1-phosphatidylinositol-4-phosphate 5-kinase: 115602527, PIP5K1C (115618330), PIP5K1B (115619633).
Step 3: 1-Phosphatidyl-D-myo-inositol 4,5-bisphosphate <=> D-myo-Inositol 1,4,5-trisphosphate. 1-Phosphatidyl-D-myo-inositol 4,5-bisphosphate + H2O <=> D-myo-Inositol 1,4,5-trisphosphate + 1,2-Diacyl-sn-glycerol (R03435, EC 3.1.4.11). Catalysed by phosphatidylinositol phospholipase C, gamma-1: 115613957, PLCG1 (115615084); phosphatidylinositol phospholipase C, delta: PLCD4 (115607818), PLCD1 (115608683), PLCD3 (115617757); phosphatidylinositol phospholipase C, beta: PLCB2 (115606933), PLCB4 (115609999), PLCB1 (115610001); phosphatidylinositol phospholipase C, gamma-2: PLCG2 (115619893); phosphatidylinositol phospholipase C, epsilon: PLCE1 (115608812); phosphatidylinositol phospholipase C, zeta: PLCZ1 (115605170); phosphatidylinositol phospholipase C, eta: PLCH1 (115611742), PLCH2 (115617540).
Step 4: D-myo-Inositol 1,4,5-trisphosphate <=> 1D-myo-Inositol 1,3,4,5-tetrakisphosphate. ATP + D-myo-Inositol 1,4,5-trisphosphate <=> ADP + 1D-myo-Inositol 1,3,4,5-tetrakisphosphate (R03433, EC 2.7.1.127). Catalysed by 1D-myo-inositol-triphosphate 3-kinase: ITPKA (115606222), ITPKB (115613784).

Reaction sequence 47:
Step 1: 1D-myo-Inositol 1,3,4,5-tetrakisphosphate <=> 1D-myo-Inositol 1,3,4-trisphosphate. 1D-myo-Inositol 1,3,4,5-tetrakisphosphate + H2O <=> 1D-myo-Inositol 1,3,4-trisphosphate + Orthophosphate (R03430, EC 3.1.3.56). Catalysed by inositol polyphosphate 5-phosphatase INPP5A: INPP5A (115608073); inositol polyphosphate 5-phosphatase INPP5J/K: INPP5K (115601883), INPP5J (115614680).
Step 2: 1D-myo-Inositol 1,3,4-trisphosphate <=> D-myo-Inositol 3,4-bisphosphate. 1D-myo-Inositol 1,3,4-trisphosphate + H2O <=> D-myo-Inositol 3,4-bisphosphate + Orthophosphate (R03427, EC 3.1.3.57). Catalysed by inositol polyphosphate 1-phosphatase: INPP1 (115618635).
Step 3: D-myo-Inositol 3,4-bisphosphate <=> 1D-myo-Inositol 3-phosphate. D-myo-Inositol 3,4-bisphosphate + H2O <=> 1D-myo-Inositol 3-phosphate + Orthophosphate (R04372, EC 3.1.3.66). Catalysed by inositol polyphosphate-4-phosphatase: INPP4A (115604169), INPP4B (115610556).
Step 4: 1D-myo-Inositol 3-phosphate <=> myo-Inositol. 1D-myo-Inositol 3-phosphate + H2O <=> myo-Inositol + Orthophosphate (R01187, EC 3.1.3.25). Catalysed by myo-inositol-1(or 4)-monophosphatase: IMPA1 (115604508), IMPA2 (115610862).

Reaction sequence 48:
Step 1: [Protein]-L-serine <=> (Xyl)1 (Ser)1. UDP-D-xylose + [Protein]-L-serine <=> UDP + G00154 (R05925, EC 2.4.2.26). Catalysed by protein xylosyltransferase: XYLT1 (115606223), XYLT2 (115616656).
Step 2: (Xyl)1 (Ser)1 <=> (Gal)1 (Xyl)1 (Ser)1. UDP-D-galactose + G00154 <=> UDP + G00155 (R05926, EC 2.4.1.133). Catalysed by xylosylprotein 4-beta-galactosyltransferase: B4GALT7 (115616080).
Step 3: (Gal)1 (Xyl)1 (Ser)1 <=> (Gal)2 (Xyl)1 (Ser)1. UDP-D-galactose + G00155 <=> UDP + G00156 (R05927, EC 2.4.1.134). Catalysed by galactosylxylosylprotein 3-beta-galactosyltransferase: B3GALT6 (115617565).
Step 4: (Gal)2 (Xyl)1 (Ser)1 <=> (Gal)2 (GlcA)1 (Xyl)1 (Ser)1. UDP-D-glucuronate + G00156 <=> UDP + G00157 (R05928, EC 2.4.1.135). Catalysed by galactosylgalactosylxylosylprotein 3-beta-glucuronosyltransferase 3: B3GAT3 (115614604).

Reaction sequence 49:
Step 1: L-Tryptophan <=> 5-Hydroxy-L-tryptophan. Tetrahydrobiopterin + L-Tryptophan + Oxygen <=> 5-Hydroxy-L-tryptophan + Dihydrobiopterin + H2O (R01814, EC 1.14.16.4). Catalysed by tryptophan 5-monooxygenase: TPH2 (115605118), TPH1 (115607463).
Step 2: 5-Hydroxy-L-tryptophan <=> Serotonin. 5-Hydroxy-L-tryptophan <=> Serotonin + CO2 (R02701, EC 4.1.1.28). Catalysed by aromatic-L-amino-acid/L-tryptophan decarboxylase: DDC.
Step 3: Serotonin <=> N-Acetylserotonin. Acetyl-CoA + Serotonin <=> CoA + N-Acetylserotonin (R02911, EC 2.3.1.87). Catalysed by arylalkylamine N-acetyltransferase: AANAT (115616703).
Step 4: N-Acetylserotonin <=> Melatonin. S-Adenosyl-L-methionine + N-Acetylserotonin <=> S-Adenosyl-L-homocysteine + Melatonin (R03130, EC 2.1.1.4). Catalysed by acetylserotonin O-methyltransferase: ASMT (115604005).

Reaction sequence 50 (genes listed for only part of it):
Step 1: L-Histidine <=> Urocanate. L-Histidine <=> Urocanate + Ammonia (R01168, EC 4.3.1.3). Catalysed by histidine ammonia-lyase: HAL (115605087).
Step 2: Urocanate <=> 4-Imidazolone-5-propanoate. 4-Imidazolone-5-propanoate <=> Urocanate + H2O (R02914, EC 4.2.1.49). Catalysed by urocanate hydratase: UROC1 (115614565).
Step 3: 4-Imidazolone-5-propanoate <=> N-Formimino-L-glutamate. 4-Imidazolone-5-propanoate + H2O <=> N-Formimino-L-glutamate (R02288, EC 3.5.2.7). Catalysed by imidazolonepropionase: AMDHD1 (115605090).
Step 4: N-Formimino-L-glutamate <=> N-Formyl-L-glutamate. Reaction R02286. No gene is listed for this step.
Step 5: N-Formyl-L-glutamate <=> L-Glutamate. Reaction R00525. No gene is listed for this step.
  Alternative to steps 4-5: N-Formimino-L-glutamate <=> L-Glutamate. 5-Formiminotetrahydrofolate + L-Glutamate <=> Tetrahydrofolate + N-Formimino-L-glutamate (R02287, EC 2.1.2.5). Catalysed by glutamate formiminotransferase / formiminotetrahydrofolate cyclodeaminase: FTCD (115608962).

Reaction sequence 51:
Step 1: Glycine + Lipoylprotein <=> [Protein]-S8-aminomethyldihydrolipoyllysine + CO2 (R03425, EC 1.4.4.2). Catalysed by glycine cleavage system P protein (glycine dehydrogenase): GLDC (115619405).
Step 2: [Protein]-S8-aminomethyldihydrolipoyllysine + Tetrahydrofolate <=> Dihydrolipoylprotein + 5,10-Methylenetetrahydrofolate + Ammonia (R04125, EC 2.1.2.10). Catalysed by glycine cleavage system T protein (aminomethyltransferase): AMT (115614213).
Step 3: Dihydrolipoylprotein <=> Lipoylprotein. Dihydrolipoylprotein + NAD+ <=> Lipoylprotein + NADH + H+ (R03815, EC 1.8.1.4). Catalysed by dihydrolipoyl dehydrogenase: DLD.
Step 4: From the substrate of step 2: Glycine + Tetrahydrofolate <=> Ammonia + 5,10-Methylenetetrahydrofolate. Glycine + Tetrahydrofolate + NAD+ <=> 5,10-Methylenetetrahydrofolate + Ammonia + CO2 + NADH + H+ (R01221, EC 1.4.1.27). Catalysed by glycine cleavage system P protein (glycine dehydrogenase): GLDC; dihydrolipoyl dehydrogenase: DLD; glycine cleavage system T protein (aminomethyltransferase): AMT; glycine cleavage system H protein: 115619245, GCSH (115619797).

Reaction sequence 52:
Step 1: D-Galactose <=> alpha-D-Galactose (R10619, EC 5.1.3.3). Catalysed by aldose 1-epimerase: GALM (115609929).
Step 2: alpha-D-Galactose <=> alpha-D-Galactose 1-phosphate. ATP + alpha-D-Galactose <=> ADP + alpha-D-Galactose 1-phosphate (R01092, EC 2.7.1.6). Catalysed by galactokinase: GALK1 (115616546).
Step 3: alpha-D-Galactose 1-phosphate + UDP-glucose <=> UDP-alpha-D-galactose + D-Glucose 1-phosphate. UDP-glucose + alpha-D-Galactose 1-phosphate <=> D-Glucose 1-phosphate + UDP-alpha-D-galactose (R00955, EC 2.7.7.12). Catalysed by UDPglucose--hexose-1-phosphate uridylyltransferase: GALT (115619522).
Step 4: UDP-alpha-D-galactose <=> UDP-glucose. UDP-glucose <=> UDP-alpha-D-galactose (R00291, EC 5.1.3.2). Catalysed by UDP-glucose 4-epimerase: GALE (115616138).

Reaction sequence 53:
Step 1: N-Acylsphingosine <=> Galactosylceramide. UDP-alpha-D-galactose + N-Acylsphingosine <=> UDP + Galactosylceramide (R01500, EC 2.4.1.47). Catalysed by ceramide galactosyltransferase: UGT8 (115605542), 115608919.
Step 2: Galactosylceramide <=> Sulfatide. 3'-Phosphoadenylyl sulfate + Galactosylceramide <=> Adenosine 3',5'-bisphosphate + Sulfatide (R04017, EC 2.8.2.11). Catalysed by galactosylceramide sulfotransferase: GAL3ST1 (115614855).
Step 3: New starting compound: 1-Alkyl-2-acylglycerol <=> Galactosyl-1-alkyl-2-acylglycerol. 1-Alkyl-2-acylglycerol + UDP-alpha-D-galactose <=> Galactosyl-1-alkyl-2-acylglycerol + UDP (R10804, EC 2.4.1.47). Catalysed by ceramide galactosyltransferase: UGT8, 115608919.
Step 4: Galactosyl-1-alkyl-2-acylglycerol <=> Seminolipid. 3'-Phosphoadenylyl sulfate + Galactosyl-1-alkyl-2-acylglycerol <=> Adenosine 3',5'-bisphosphate + Seminolipid (R10805, EC 2.8.2.11). Catalysed by galactosylceramide sulfotransferase: GAL3ST1.

Reaction sequence 54 (genes listed for only part of it):
Step 1: Dermatan sulfate <=> (GalNAc)2 (GlcA)1 (LIdoA)1 (S)3. Reaction R07820. No gene is listed for this step.
Step 2: (GalNAc)2 (GlcA)1 (LIdoA)1 (S)3 <=> (GalNAc)2 (GlcA)1 (LIdoA)1 (S)2. G13041 + H2O <=> G13042 + Sulfate (R07821, EC 3.1.6.13). Catalysed by iduronate 2-sulfatase: IDS.
Step 3: (GalNAc)2 (GlcA)1 (LIdoA)1 (S)2 <=> (GalNAc)2 (GlcA)1 (S)2. G13042 + H2O <=> G12336 + L-Iduronic acid (R07822, EC 3.2.1.76). Catalysed by L-iduronidase: IDUA.
Step 4: (GalNAc)2 (GlcA)1 (S)2 <=> (GalNAc)2 (GlcA)1 (S)1. G12336 + H2O <=> G13043 + Sulfate (R07823, EC 3.1.6.12). Catalysed by arylsulfatase B: ARSB (115600825).
Step 5: (GalNAc)2 (GlcA)1 (S)1 <=> DWA-2. G13043 + H2O <=> DWA-2 + N-Acetylgalactosamine (R07824, EC 3.2.1.35). Catalysed by hyaluronoglucosaminidase: HYAL4 (115604822), 115605247, SPAM1 (115605380), 115614719, 115614729.

Reaction sequence 55:
Step 1: Acetyl-CoA <=> Malonyl-CoA. ATP + Acetyl-CoA + HCO3- <=> ADP + Orthophosphate + Malonyl-CoA (R00742, EC 6.4.1.2). Catalysed by acetyl-CoA carboxylase / biotin carboxylase 2: ACACB (115614467); acetyl-CoA carboxylase / biotin carboxylase 1: ACACA (115601779).

The pathway described above: Metabolic pathways - Strigops habroptila (Kakapo)
KEGG pathway shab01100
